Pathway: Biosynthesis of cofactors - Nocardioides sp. JS614 (part 1 of 2)
KEGG pathway nca01240
Organism: Nocardioides sp. JS614 (Prokaryotes > Bacteria > Actinomycetota > Nocardioides)
Derived from the reference map by orthology, which does not show that the pathway is active here.
Class: Pathway map

[Cobalamin biosynthesis, cobyrinate a,c-diamide => cobalamin (module M00122, complete in this genome)]
(1) Cob(II)yrinate a,c diamide => Adenosyl cobyrinate a,c diamide. 2 ATP + 2 Cob(II)yrinate a,c diamide + [Reduced NADPH---hemoprotein reductase] <=> 2 Triphosphate + 2 Adenosyl cobyrinate a,c diamide + [Oxidized NADPH---hemoprotein reductase] (R12184, EC 2.5.1.17). Catalysed by cob(I)alamin adenosyltransferase: Noca_1770; cob(I)alamin adenosyltransferase: Noca_2888.
(2) Adenosyl cobyrinate a,c diamide => Adenosyl cobyrinate hexaamide. Adenosyl cobyrinate a,c diamide + 4 L-Glutamine + 4 ATP + 4 H2O <=> Adenosyl cobyrinate hexaamide + 4 L-Glutamate + 4 Orthophosphate + 4 ADP (R05225, EC 6.3.5.10). Catalysed by adenosylcobyric acid synthase: Noca_2509, Noca_2880.
(3) Adenosyl cobyrinate hexaamide => Adenosyl cobinamide. ATP + Adenosyl cobyrinate hexaamide + (R)-1-Aminopropan-2-ol <=> ADP + Orthophosphate + Adenosyl cobinamide (R07302, EC 6.3.1.10). Catalysed by adenosylcobinamide-phosphate synthase: Noca_2885.
(4) Adenosyl cobinamide => Adenosyl cobinamide phosphate. Adenosyl cobinamide + ATP <=> Adenosyl cobinamide phosphate + ADP (R05221, EC 2.7.1.156). Catalysed by adenosylcobinamide kinase / adenosylcobinamide-phosphate guanylyltransferase: Noca_2510. Alternatively: Adenosyl cobinamide + GTP <=> Adenosyl cobinamide phosphate + GDP (R06558, EC 2.7.1.156). Catalysed by adenosylcobinamide kinase / adenosylcobinamide-phosphate guanylyltransferase: Noca_2510.
  Alternative to steps 3-4: Adenosyl cobyrinate hexaamide => Adenosyl cobinamide phosphate. Adenosyl cobyrinate hexaamide + D-1-Aminopropan-2-ol O-phosphate + ATP <=> Adenosyl cobinamide phosphate + ADP + Orthophosphate (R06529, EC 6.3.1.10). Catalysed by adenosylcobinamide-phosphate synthase: Noca_2885.
(5) Adenosyl cobinamide phosphate => Adenosine-GDP-cobinamide. Adenosyl cobinamide phosphate + GTP <=> Adenosine-GDP-cobinamide + Diphosphate (R05222, EC 2.7.7.62). Catalysed by adenosylcobinamide kinase / adenosylcobinamide-phosphate guanylyltransferase: Noca_2510.
(6) New starting compound: Dimethylbenzimidazole => N1-(5-Phospho-alpha-D-ribosyl)-5,6-dimethylbenzimidazole. Nicotinate D-ribonucleotide + Dimethylbenzimidazole <=> Nicotinate + N1-(5-Phospho-alpha-D-ribosyl)-5,6-dimethylbenzimidazole + H+ (R04148, EC 2.4.2.21). Catalysed by nicotinate-nucleotide--dimethylbenzimidazole phosphoribosyltransferase: Noca_2512, Noca_2886.
(7) N1-(5-Phospho-alpha-D-ribosyl)-5,6-dimethylbenzimidazole => alpha-Ribazole. N1-(5-Phospho-alpha-D-ribosyl)-5,6-dimethylbenzimidazole + H2O <=> alpha-Ribazole + Orthophosphate (R04594, EC 3.1.3.73). Catalysed by ribonuclease H / adenosylcobalamin/alpha-ribazole phosphatase: Noca_2015.
(8) Adenosine-GDP-cobinamide + alpha-Ribazole => Cobamide coenzyme. Cobamide coenzyme + GMP <=> Adenosine-GDP-cobinamide + alpha-Ribazole (R05223, EC 2.7.8.26). Catalysed by adenosylcobinamide-GDP ribazoletransferase: Noca_2511.

[Heme biosynthesis, bacteria, glutamyl-tRNA => coproporphyrin III => heme (module M00926, complete in this genome)]
(1) L-Glutamyl-tRNA(Glu) => (S)-4-Amino-5-oxopentanoate. L-Glutamyl-tRNA(Glu) + NADPH + H+ <=> (S)-4-Amino-5-oxopentanoate + tRNA(Glu) + NADP+ (R04109, EC 1.2.1.70). Catalysed by glutamyl-tRNA reductase: Noca_0494, Noca_1962.
(2) (S)-4-Amino-5-oxopentanoate => 5-Aminolevulinate. 5-Aminolevulinate <=> (S)-4-Amino-5-oxopentanoate (R02272, EC 5.4.3.8). Catalysed by glutamate-1-semialdehyde 2,1-aminomutase: Noca_0499, Noca_3921.
(3) 5-Aminolevulinate => Porphobilinogen. 2 5-Aminolevulinate <=> Porphobilinogen + 2 H2O (R00036, EC 4.2.1.24). Catalysed by porphobilinogen synthase: Noca_0497.
(4) Porphobilinogen => Hydroxymethylbilane. 4 Porphobilinogen + H2O <=> Hydroxymethylbilane + 4 Ammonia (R00084, EC 2.5.1.61). Catalysed by hydroxymethylbilane synthase: Noca_0495.
(5) Hydroxymethylbilane => Uroporphyrinogen III. Hydroxymethylbilane <=> Uroporphyrinogen III + H2O (R03165, EC 4.2.1.75). Catalysed by uroporphyrinogen-III synthase: Noca_0354; uroporphyrinogen III methyltransferase / synthase: Noca_0496.
(6) Uroporphyrinogen III => Coproporphyrinogen III. Uroporphyrinogen III <=> Coproporphyrinogen III + 4 CO2 (R03197, EC 4.1.1.37). Catalysed by uroporphyrinogen decarboxylase: Noca_3674.
(7) Coproporphyrinogen III => Coproporphyrin III. Coproporphyrinogen III + 3 Oxygen <=> Coproporphyrin III + 3 Hydrogen peroxide (R04178, EC 1.3.3.15). Catalysed by protoporphyrinogen/coproporphyrinogen III oxidase: Noca_1429, Noca_3672.
(8) Coproporphyrin III => Fe-coproporphyrin III. Fe-coproporphyrin III + 2 H+ <=> Coproporphyrin III + Fe2+ (R11329, EC 4.99.1.9). Catalysed by protoporphyrin/coproporphyrin ferrochelatase: Noca_2913.
(9) Fe-coproporphyrin III => Heme. Fe-coproporphyrin III + 2 Hydrogen peroxide <=> Heme + 2 CO2 + 4 H2O (R11522, EC 1.3.98.5). Catalysed by hydrogen peroxide-dependent heme synthase: Noca_3671.

[Siroheme biosynthesis, glutamyl-tRNA => siroheme (module M00846, complete in this genome)]
(1) L-Glutamyl-tRNA(Glu) => (S)-4-Amino-5-oxopentanoate. Reaction R04109 (Noca_0494, Noca_1962), as in step 1 of module M00926.
(2) (S)-4-Amino-5-oxopentanoate => 5-Aminolevulinate. Reaction R02272 (Noca_0499, Noca_3921), as in step 2 of module M00926.
(3) 5-Aminolevulinate => Porphobilinogen. Reaction R00036 (Noca_0497), as in step 3 of module M00926.
(4) Porphobilinogen => Hydroxymethylbilane. Reaction R00084 (Noca_0495), as in step 4 of module M00926.
(5) Hydroxymethylbilane => Uroporphyrinogen III. Reaction R03165 (Noca_0354, Noca_0496), as in step 5 of module M00926.
(6) Uroporphyrinogen III => Precorrin 2. 2 S-Adenosyl-L-methionine + Uroporphyrinogen III <=> 2 S-Adenosyl-L-homocysteine + Precorrin 2 (R03194, EC 2.1.1.107). Catalysed by uroporphyrin-III C-methyltransferase / precorrin-2 dehydrogenase / sirohydrochlorin ferrochelatase: Noca_2600; uroporphyrinogen III methyltransferase / synthase: Noca_0496.
(7) Precorrin 2 => Sirohydrochlorin. Precorrin 2 + NAD+ <=> Sirohydrochlorin + NADH + H+ (R03947, EC 1.3.1.76). Catalysed by uroporphyrin-III C-methyltransferase / precorrin-2 dehydrogenase / sirohydrochlorin ferrochelatase: Noca_2600.
(8) Sirohydrochlorin => Siroheme. Siroheme + 2 H+ <=> Fe2+ + Sirohydrochlorin (R02864, EC 4.99.1.4). Catalysed by uroporphyrin-III C-methyltransferase / precorrin-2 dehydrogenase / sirohydrochlorin ferrochelatase: Noca_2600.

[Pyrimidine ribonucleotide biosynthesis, UMP => UDP/UTP,CDP/CTP (module M00052, complete in this genome)]
(1) UMP <=> UDP. ATP + UMP <=> ADP + UDP (R00158, EC 2.7.4.22). Catalysed by uridylate kinase: Noca_3241.
(2) UDP <=> UTP. ATP + UDP <=> ADP + UTP (R00156, EC 2.7.4.6). Catalysed by nucleoside-diphosphate kinase: Noca_3466.
(3) UTP => CTP. ATP + UTP + Ammonia <=> ADP + Orthophosphate + CTP (R00571, EC 6.3.4.2). Catalysed by CTP synthase: Noca_2485. Alternatively: ATP + UTP + L-Glutamine + H2O <=> ADP + Orthophosphate + CTP + L-Glutamate (R00573, EC 6.3.4.2). Catalysed by CTP synthase: Noca_2485.
(4) CTP <=> CDP. ATP + CDP <=> ADP + CTP (R00570, EC 2.7.4.6). Catalysed by nucleoside-diphosphate kinase: Noca_3466.

[NAD biosynthesis, aspartate => quinolinate => NAD (module M00115, complete in this genome)]
(1) L-Aspartate => Iminoaspartate. L-Aspartate + Oxygen <=> Iminoaspartate + Hydrogen peroxide (R00481, EC 1.4.3.16). Catalysed by L-aspartate oxidase: Noca_0462.
(2) Iminoaspartate => Quinolinate. Quinolinate + 2 H2O + Orthophosphate <=> Iminoaspartate + Glycerone phosphate (R04292, EC 2.5.1.72). Catalysed by quinolinate synthase: Noca_3149.
(3) Quinolinate => Nicotinate D-ribonucleotide. Nicotinate D-ribonucleotide + Diphosphate + CO2 <=> Quinolinate + 5-Phospho-alpha-D-ribose 1-diphosphate (R03348, EC 2.4.2.19). Catalysed by nicotinate-nucleotide pyrophosphorylase (carboxylating): Noca_0463.
(4) Nicotinate D-ribonucleotide => Deamino-NAD+. ATP + Nicotinate D-ribonucleotide <=> Diphosphate + Deamino-NAD+ (R03005, EC 2.7.7.18). Catalysed by nicotinate-nucleotide adenylyltransferase: Noca_1820.
(5) Deamino-NAD+ => NAD+. ATP + Deamino-NAD+ + L-Glutamine + H2O <=> AMP + Diphosphate + NAD+ + L-Glutamate (R00257, EC 6.3.5.1). Catalysed by NAD+ synthase (glutamine-hydrolysing): Noca_2044.

[Coenzyme A biosynthesis, pantothenate => CoA (module M00120, complete in this genome)]
(1) Pantothenate => D-4'-Phosphopantothenate. ATP + Pantothenate <=> ADP + D-4'-Phosphopantothenate (R03018, EC 2.7.1.33). Catalysed by type I pantothenate kinase: Noca_0895; type III pantothenate kinase: Noca_0464.
(2) D-4'-Phosphopantothenate => (R)-4'-Phosphopantothenoyl-L-cysteine. CTP + D-4'-Phosphopantothenate + L-Cysteine <=> CMP + Diphosphate + (R)-4'-Phosphopantothenoyl-L-cysteine (R04231, EC 6.3.2.5). Catalysed by phosphopantothenoylcysteine decarboxylase / phosphopantothenate---cysteine ligase: Noca_2438.
(3) (R)-4'-Phosphopantothenoyl-L-cysteine => Pantetheine 4'-phosphate. (R)-4'-Phosphopantothenoyl-L-cysteine <=> Pantetheine 4'-phosphate + CO2 (R03269, EC 4.1.1.36). Catalysed by phosphopantothenoylcysteine decarboxylase / phosphopantothenate---cysteine ligase: Noca_2438.
(4) Pantetheine 4'-phosphate => Dephospho-CoA. ATP + Pantetheine 4'-phosphate <=> Diphosphate + Dephospho-CoA (R03035, EC 2.7.7.3). Catalysed by pantetheine-phosphate adenylyltransferase: Noca_3283.
(5) Dephospho-CoA => CoA. ATP + Dephospho-CoA <=> ADP + CoA (R00130, EC 2.7.1.24). Catalysed by dephospho-CoA kinase: Noca_2981.

[Biotin biosynthesis, pimeloyl-ACP/CoA => biotin (module M00123, complete in this genome)]
(1) Pimeloyl-[acyl-carrier protein] => 8-Amino-7-oxononanoate. Pimeloyl-[acyl-carrier protein] + L-Alanine <=> 8-Amino-7-oxononanoate + Acyl-carrier protein + CO2 (R10124, EC 2.3.1.47). Catalysed by 8-amino-7-oxononanoate synthase: Noca_3413.
(2) New starting compound: Pimeloyl-CoA => 8-Amino-7-oxononanoate. Pimeloyl-CoA + L-Alanine <=> 8-Amino-7-oxononanoate + CoA + CO2 (R03210, EC 2.3.1.47). Catalysed by 8-amino-7-oxononanoate synthase: Noca_3413.
(3) 8-Amino-7-oxononanoate => 7,8-Diaminononanoate. S-Adenosyl-L-methionine + 8-Amino-7-oxononanoate <=> S-Adenosyl-4-methylthio-2-oxobutanoate + 7,8-Diaminononanoate (R03231, EC 2.6.1.62). Catalysed by adenosylmethionine---8-amino-7-oxononanoate aminotransferase: Noca_3414.
(4) 7,8-Diaminononanoate => Dethiobiotin. ATP + 7,8-Diaminononanoate + CO2 <=> ADP + Orthophosphate + Dethiobiotin (R03182, EC 6.3.3.3). Catalysed by dethiobiotin synthetase: Noca_3412.
(5) Dethiobiotin => Biotin. Dethiobiotin + Sulfur donor + 2 S-Adenosyl-L-methionine + 2 e- + 2 H+ <=> Biotin + 2 L-Methionine + 2 5'-Deoxyadenosine (R01078, EC 2.8.1.6). Catalysed by biotin synthase: Noca_3415.

[Adenine ribonucleotide biosynthesis, IMP => ADP,ATP (module M00049, complete in this genome)]
(1) IMP => N6-(1,2-Dicarboxyethyl)-AMP. GTP + IMP + L-Aspartate <=> GDP + Orthophosphate + N6-(1,2-Dicarboxyethyl)-AMP (R01135, EC 6.3.4.4). Catalysed by adenylosuccinate synthase: Noca_4344.
(2) N6-(1,2-Dicarboxyethyl)-AMP => AMP. N6-(1,2-Dicarboxyethyl)-AMP <=> Fumarate + AMP (R01083, EC 4.3.2.2). Catalysed by adenylosuccinate lyase: Noca_4341, Noca_4818, Noca_4837.
(3) AMP => ADP. ATP + AMP <=> 2 ADP (R00127, EC 2.7.4.3). Catalysed by adenylate kinase: Noca_3884.
(4) ADP => ATP. ATP + NDP <=> ADP + Nucleoside triphosphate (R00331, EC 2.7.4.6). Catalysed by nucleoside-diphosphate kinase: Noca_3466.

[C1-unit interconversion, prokaryotes (module M00140, complete in this genome)]
(1) Tetrahydrofolate => 5,10-Methylenetetrahydrofolate. 5,10-Methylenetetrahydrofolate + Glycine + H2O <=> Tetrahydrofolate + L-Serine (R00945, EC 2.1.2.1). Catalysed by glycine hydroxymethyltransferase: Noca_2352.
(2) 5,10-Methylenetetrahydrofolate <=> 5,10-Methenyltetrahydrofolate. 5,10-Methylenetetrahydrofolate + NADP+ <=> 5,10-Methenyltetrahydrofolate + NADPH (R01220, EC 1.5.1.5). Catalysed by methylenetetrahydrofolate dehydrogenase (NADP+) / methenyltetrahydrofolate cyclohydrolase: Noca_0641, Noca_3582.
(3) 5,10-Methenyltetrahydrofolate <=> 10-Formyltetrahydrofolate. 5,10-Methenyltetrahydrofolate + H2O <=> 10-Formyltetrahydrofolate + H+ (R01655, EC 3.5.4.9). Catalysed by methylenetetrahydrofolate dehydrogenase (NADP+) / methenyltetrahydrofolate cyclohydrolase: Noca_0641, Noca_3582.
(4) 10-Formyltetrahydrofolate => Tetrahydrofolate. Tetrahydrofolate + Formate + ATP <=> ADP + Orthophosphate + 10-Formyltetrahydrofolate (R00943, EC 6.3.4.3). Catalysed by formate--tetrahydrofolate ligase: Noca_4561.

[Lipoic acid biosynthesis, plants and bacteria, octanoyl-ACP => dihydrolipoyl-E2/H (module M00881, complete in this genome)]
(1) Octanoyl-[acp] => [Lipoyl-carrier protein E2]-N6-octanoyl-L-lysine. Octanoyl-[acp] + Lipoyl-carrier protein E2 <=> [Lipoyl-carrier protein E2]-N6-octanoyl-L-lysine + Acyl-carrier protein (R12427, EC 2.3.1.181). Catalysed by lipoyl(octanoyl) transferase: Noca_2300.
(2) [Lipoyl-carrier protein E2]-N6-octanoyl-L-lysine => Enzyme N6-(dihydrolipoyl)lysine. [Lipoyl-carrier protein E2]-N6-octanoyl-L-lysine + [Fe-S] cluster scaffold protein carrying a [4Fe-4S]2+ cluster + 2 S-Adenosyl-L-methionine + 2 Reduced [2Fe-2S] ferredoxin + 8 H+ <=> Enzyme N6-(dihydrolipoyl)lysine + [Fe-S] cluster scaffold protein + 2 Hydrogen sulfide + 4 Fe2+ + 2 L-Methionine + 2 5'-Deoxyadenosine + 2 Oxidized [2Fe-2S] ferredoxin (R12423, EC 2.8.1.8). Catalysed by lipoyl synthase: Noca_2299.
(3) From the substrate of step 1: Octanoyl-[acp] => [Glycine cleavage system H]-N6-octanoyl-L-lysine. Octanoyl-[acp] + Glycine cleavage system H <=> [Glycine cleavage system H]-N6-octanoyl-L-lysine + Acyl-carrier protein (R12428, EC 2.3.1.181). Catalysed by lipoyl(octanoyl) transferase: Noca_2300.
(4) [Glycine cleavage system H]-N6-octanoyl-L-lysine => Dihydrolipoylprotein. [Glycine cleavage system H]-N6-octanoyl-L-lysine + [Fe-S] cluster scaffold protein carrying a [4Fe-4S]2+ cluster + 2 S-Adenosyl-L-methionine + 2 Reduced [2Fe-2S] ferredoxin + 8 H+ <=> Dihydrolipoylprotein + [Fe-S] cluster scaffold protein + 2 Hydrogen sulfide + 4 Fe2+ + 2 L-Methionine + 2 5'-Deoxyadenosine + 2 Oxidized [2Fe-2S] ferredoxin (R12424, EC 2.8.1.8). Catalysed by lipoyl synthase: Noca_2299.

[Cobalamin biosynthesis, aerobic, uroporphyrinogen III => precorrin 2 => cobyrinate a,c-diamide (module M00925, partly present)]
(1) Uroporphyrinogen III => Precorrin 2. Reaction R03194 (Noca_2600, Noca_0496), as in step 6 of module M00846.
(2) Precorrin 2 => Precorrin 3A. S-Adenosyl-L-methionine + Precorrin 2 <=> S-Adenosyl-L-homocysteine + Precorrin 3A + H+ (R03948, EC 2.1.1.130). Catalysed by precorrin-2 C20-methyltransferase / precorrin-3B C17-methyltransferase: Noca_2892, Noca_3409.
(3) Precorrin 3A => Precorrin 3B. Precorrin 3A + Oxygen + NADH + H+ <=> Precorrin 3B + NAD+ + H2O (R05217, EC 1.14.13.83). Catalysed by precorrin-3B synthase: Noca_2894, Noca_3411.
(4) Precorrin 3B => Precorrin 4. S-Adenosyl-L-methionine + Precorrin 3B <=> S-Adenosyl-L-homocysteine + Precorrin 4 (R05180, EC 2.1.1.131). Catalysed by precorrin-2 C20-methyltransferase / precorrin-3B C17-methyltransferase: Noca_2892, Noca_3409.
(5) Precorrin 4 => Precorrin 5. S-Adenosyl-L-methionine + Precorrin 4 <=> S-Adenosyl-L-homocysteine + Precorrin 5 (R05181, EC 2.1.1.133). Catalysed by precorrin-4/cobalt-precorrin-4 C11-methyltransferase: Noca_2891, Noca_3408.
(6) Precorrin 5 => Precorrin 6X. Precorrin 6X + Acetate + S-Adenosyl-L-homocysteine <=> Precorrin 5 + S-Adenosyl-L-methionine + H2O (R05219, EC 2.1.1.152). Catalysed by precorrin-6A synthase: Noca_2879.
(7) Precorrin 6X => Precorrin 6Y. Precorrin 6Y + NADP+ <=> Precorrin 6X + NADPH + H+ (R05150, EC 1.3.1.54). Catalysed by precorrin-6A/cobalt-precorrin-6A reductase: Noca_2881.
(8) Precorrin 6Y => Precorrin 8X. 2 S-Adenosyl-L-methionine + Precorrin 6Y <=> 2 S-Adenosyl-L-homocysteine + Precorrin 8X + CO2 (R05149, EC 2.1.1.132). Catalysed by precorrin-6B C5,15-methyltransferase / cobalt-precorrin-6B C5,C15-methyltransferase: Noca_2890.
(9) Precorrin 8X <=> Hydrogenobyrinate (R05177, EC 5.4.99.61). Catalysed by precorrin-8X/cobalt-precorrin-8 methylmutase: Noca_2893.
(10) Hydrogenobyrinate => Hydrogenobyrinate a,c diamide. Hydrogenobyrinate + 2 L-Glutamine + 2 ATP + 2 H2O <=> Hydrogenobyrinate a,c diamide + 2 Orthophosphate + 2 L-Glutamate + 2 ADP (R05224, EC 6.3.5.9). Catalysed by cobyrinic acid a,c-diamide synthase: Noca_2887.
(11) Hydrogenobyrinate a,c diamide => Cob(II)yrinate a,c diamide. Hydrogenobyrinate a,c diamide + Cobalt ion + ATP + H2O <=> Cob(II)yrinate a,c diamide + Orthophosphate + ADP + H+ (R05227, EC 6.6.1.2). Catalysed by cobaltochelatase CobN: Noca_2878.

[Heme biosynthesis, plants and bacteria, glutamate => heme (module M00121, partly present)]
(1) L-Glutamate => L-Glutamyl-tRNA(Glu). tRNA(Glu) + L-Glutamate + ATP <=> L-Glutamyl-tRNA(Glu) + Diphosphate + AMP (R05578, EC 6.1.1.17). Catalysed by glutamyl-tRNA synthetase: Noca_3336.
(2) L-Glutamyl-tRNA(Glu) => (S)-4-Amino-5-oxopentanoate. Reaction R04109 (Noca_0494, Noca_1962), as in step 1 of module M00926.
(3) (S)-4-Amino-5-oxopentanoate => 5-Aminolevulinate. Reaction R02272 (Noca_0499, Noca_3921), as in step 2 of module M00926.
(4) 5-Aminolevulinate => Porphobilinogen. Reaction R00036 (Noca_0497), as in step 3 of module M00926.
(5) Porphobilinogen => Hydroxymethylbilane. Reaction R00084 (Noca_0495), as in step 4 of module M00926.
(6) Hydroxymethylbilane => Uroporphyrinogen III. Reaction R03165 (Noca_0354, Noca_0496), as in step 5 of module M00926.
(7) Uroporphyrinogen III => Coproporphyrinogen III. Reaction R03197 (Noca_3674), as in step 6 of module M00926.
(8) Coproporphyrinogen III => Protoporphyrinogen IX. Reaction R03220 or R06895. No gene is listed for this step.
(9) Protoporphyrinogen IX => Protoporphyrin. Protoporphyrinogen IX + 3 Oxygen <=> Protoporphyrin + 3 Hydrogen peroxide (R03222, EC 1.3.3.4). Catalysed by protoporphyrinogen/coproporphyrinogen III oxidase: Noca_1429, Noca_3672. Alternatively: Protoporphyrinogen IX + 3 Quinone <=> Protoporphyrin + 3 Hydroquinone (R09489, EC 1.3.5.3). Catalysed by menaquinone-dependent protoporphyrinogen oxidase: Noca_2314.
(10) Protoporphyrin => Heme. Protoporphyrin + Fe2+ <=> Heme + 2 H+ (R00310, EC 4.98.1.1). Catalysed by protoporphyrin/coproporphyrin ferrochelatase: Noca_2913.

[Riboflavin biosynthesis, plants and bacteria, GTP => riboflavin/FMN/FAD (module M00125, partly present)]
(1) GTP => 2,5-Diamino-6-(5-phospho-D-ribosylamino)pyrimidin-4(3H)-one. GTP + 4 H2O <=> Formate + 2,5-Diamino-6-(5-phospho-D-ribosylamino)pyrimidin-4(3H)-one + 2 Orthophosphate (R00425, EC 3.5.4.25). Catalysed by GTP cyclohydrolase II: Noca_0866, Noca_1684; 3,4-dihydroxy 2-butanone 4-phosphate synthase / GTP cyclohydrolase II: Noca_2449.
(2) 2,5-Diamino-6-(5-phospho-D-ribosylamino)pyrimidin-4(3H)-one => 5-Amino-6-(5'-phosphoribosylamino)uracil. 2,5-Diamino-6-(5-phospho-D-ribosylamino)pyrimidin-4(3H)-one + H2O <=> 5-Amino-6-(5'-phosphoribosylamino)uracil + Ammonia (R03459, EC 3.5.4.26). Catalysed by diaminohydroxyphosphoribosylaminopyrimidine deaminase / 5-amino-6-(5-phosphoribosylamino)uracil reductase: Noca_2447.
(3) 5-Amino-6-(5'-phosphoribosylamino)uracil => 5-Amino-6-(5'-phospho-D-ribitylamino)uracil. 5-Amino-6-(5'-phospho-D-ribitylamino)uracil + NADP+ <=> 5-Amino-6-(5'-phosphoribosylamino)uracil + NADPH + H+ (R03458, EC 1.1.1.193). Catalysed by diaminohydroxyphosphoribosylaminopyrimidine deaminase / 5-amino-6-(5-phosphoribosylamino)uracil reductase: Noca_2447.
(4) 5-Amino-6-(5'-phospho-D-ribitylamino)uracil => 5-Amino-6-(1-D-ribitylamino)uracil. Reaction R07280. No gene is listed for this step.
(5) New starting compound: D-Ribulose 5-phosphate => L-3,4-Dihydroxybutan-2-one 4-phosphate. D-Ribulose 5-phosphate <=> L-3,4-Dihydroxybutan-2-one 4-phosphate + Formate (R07281, EC 4.1.99.12). Catalysed by 3,4-dihydroxy 2-butanone 4-phosphate synthase / GTP cyclohydrolase II: Noca_2449.
(6) 5-Amino-6-(1-D-ribitylamino)uracil + L-3,4-Dihydroxybutan-2-one 4-phosphate => 6,7-Dimethyl-8-(D-ribityl)lumazine. 5-Amino-6-(1-D-ribitylamino)uracil + L-3,4-Dihydroxybutan-2-one 4-phosphate <=> 6,7-Dimethyl-8-(D-ribityl)lumazine + 2 H2O + Orthophosphate (R04457, EC 2.5.1.78). Catalysed by 6,7-dimethyl-8-ribityllumazine synthase: Noca_2450.
(7) 6,7-Dimethyl-8-(D-ribityl)lumazine => Riboflavin. 2 6,7-Dimethyl-8-(D-ribityl)lumazine <=> Riboflavin + 5-Amino-6-(1-D-ribitylamino)uracil (R00066, EC 2.5.1.9). Catalysed by riboflavin synthase: Noca_2448.
(8) Riboflavin => FMN. ATP + Riboflavin <=> ADP + FMN (R00549, EC 2.7.1.26). Catalysed by riboflavin kinase / FMN adenylyltransferase: Noca_3187.
(9) FMN => FAD. ATP + FMN <=> Diphosphate + FAD (R00161, EC 2.7.7.2). Catalysed by riboflavin kinase / FMN adenylyltransferase: Noca_3187.

[Menaquinone biosynthesis, chorismate (+ polyprenyl-PP) => menaquinol (module M00116, partly present)]
(1) Chorismate <=> Isochorismate (R01717, EC 5.4.4.2). Catalysed by menaquinone-specific isochorismate synthase: Noca_0516.
(2) Isochorismate => 2-Succinyl-5-enolpyruvyl-6-hydroxy-3-cyclohexene-1-carboxylate. Isochorismate + 2-Oxoglutarate <=> 2-Succinyl-5-enolpyruvyl-6-hydroxy-3-cyclohexene-1-carboxylate + CO2 (R08165, EC 2.2.1.9). Catalysed by 2-succinyl-5-enolpyruvyl-6-hydroxy-3-cyclohexene-1-carboxylate synthase: Noca_0510.
(3) 2-Succinyl-5-enolpyruvyl-6-hydroxy-3-cyclohexene-1-carboxylate => (1R,6R)-6-Hydroxy-2-succinylcyclohexa-2,4-diene-1-carboxylate. Reaction R08166. No gene is listed for this step.
(4) (1R,6R)-6-Hydroxy-2-succinylcyclohexa-2,4-diene-1-carboxylate => 2-Succinylbenzoate. 2-Succinylbenzoate + H2O <=> (1R,6R)-6-Hydroxy-2-succinylcyclohexa-2,4-diene-1-carboxylate (R04031, EC 4.2.1.113). Catalysed by o-succinylbenzoate synthase: Noca_0509.
(5) 2-Succinylbenzoate => 2-Succinylbenzoyl-CoA. ATP + 2-Succinylbenzoate + CoA <=> AMP + Diphosphate + 2-Succinylbenzoyl-CoA (R04030, EC 6.2.1.26). Catalysed by o-succinylbenzoate---CoA ligase: Noca_0508.
(6) 2-Succinylbenzoyl-CoA => 1,4-Dihydroxy-2-naphthoyl-CoA. 2-Succinylbenzoyl-CoA <=> 1,4-Dihydroxy-2-naphthoyl-CoA + H2O (R07263, EC 4.1.3.36). Catalysed by naphthoate synthase: Noca_0258.
(7) 1,4-Dihydroxy-2-naphthoyl-CoA => 1,4-Dihydroxy-2-naphthoate. Reaction R07262. No gene is listed for this step.
(8) 1,4-Dihydroxy-2-naphthoate + all-trans-Polyprenyl diphosphate => Demethylmenaquinol. all-trans-Polyprenyl diphosphate + 1,4-Dihydroxy-2-naphthoate <=> Demethylmenaquinol + Diphosphate + CO2 (R10757, EC 2.5.1.74). Catalysed by 1,4-dihydroxy-2-naphthoate polyprenyltransferase: Noca_0507.
